One subsystem of AGORA2 Acinetobacter baumannii OIFC143, a genome-scale metabolic model of Acinetobacter baumannii OIFC143, version 2.01: 4 reactions and 8 genes.

1. Malonate decarboxylase, EC 4.1.1.89
   Malonate + H+ -> Acetate + CO2  (cytosol)
   Genes: unknown gene and ACIN5143_RS10380 and ACIN5143_RS10370 and ACIN5143_RS10385 and unknown gene and ACIN5143_RS10390 and unknown gene

2. NADPH protein-disulfide oxidoreductase
   NADP+ + Protein dithiol <-> H+ + NADPH + Protein disulfide  (cytosol)
   Genes: ACIN5143_RS14425

3. Tricarballylate oxidase
   Ubiquinone-8 + Tricarballylate -> cis-Aconitate + Ubiquinol-8  (cytosol)
   Genes: ACIN5143_RS06015 and ACIN5143_RS06020

4. Peptide-methionine thioredoxin-disulfide S-oxidoreductase
   H2O + Peptide-L-methionine + Oxidized thioredoxin <-> Peptide-L-methionine (R)-S-oxide + Reduced thioredoxin  (cytosol)
   Genes: ACIN5143_RS10595

Genes: ACIN5143_RS10380, ACIN5143_RS10370, ACIN5143_RS10385, ACIN5143_RS10390, ACIN5143_RS14425, ACIN5143_RS06015, ACIN5143_RS06020, ACIN5143_RS10595

Subsystem: Others